Carbon fixation in photosynthetic organisms in an organism or community that the file does not name
Subsystem of Pseudomonas_A_stutzeri_MAG_01_testmultiplegenomes (TheMEMOLab/SalmonMicrobialGenomeAtlas_SMGA), a genome-scale metabolic model of an organism or community that the file does not name. It holds 3 reactions and 3 genes.
The model file names no subsystems; reactions are grouped by the subsystem or pathway that their identifiers have in BiGG, VMH, KEGG or MetaCyc, so a group may be only a fragment of its pathway.

1. D fructose 6 phosphate D erythrose 4 phosphate lyase adding phosphate acetyl phosphate forming (R_rxn00548), EC 4.1.2.22
   Phosphate + D-Fructose 6-phosphate <-> H2O + Acetyl phosphate + D-Erythrose 4-phosphate  (cytosol)
   Genes: Pseudomonas_A_stutzeri_MAG_01__testmultiplegenomes.RAST.CDS.4626

2. D Fructose 6 phosphate D glyceraldehyde 3 phosphate glycolaldehyde transferase (R_rxn00785), EC 2.2.1.1
   D-Fructose 6-phosphate + Glyceraldehyde 3-phosphate <-> D-Erythrose 4-phosphate + D-Xylulose 5-phosphate  (cytosol)
   Genes: Pseudomonas_A_stutzeri_MAG_01__testmultiplegenomes.RAST.CDS.558

3. Sedoheptulose 1 7 bisphosphate D glyceraldehyde 3 phosphate lyase (R_rxn01334), EC 4.1.2.-, 4.1.2.13
   Sedoheptulose 1,7-bisphosphate <-> D-Erythrose 4-phosphate + Dihydroxyacetone phosphate  (cytosol)
   Genes: Pseudomonas_A_stutzeri_MAG_01__testmultiplegenomes.RAST.CDS.553